One subsystem of Path2Models BMID000000141389, a genome-scale metabolic model of Desulfurispirillum indicum (strain ATCC BAA-1389 / S5): 5 reactions and 9 genes.
The model assigns no subsystems; reactions are grouped by the KEGG pathway of their KEGG reaction, so a group may be only a fragment of its pathway. Arrows are two-way because the pipeline did not curate directions.

- H2O + citraconate(2-) <=> D-erythro-3-methylmalate(2-) in the intracellular. R03898 (EC 4.2.1.35), encoded by Selin_0391 or Selin_0392.
- NADH(2-) + CO(2) + 2-oxobutanoate <=> D-erythro-3-methylmalate(2-) + NAD(+) in the intracellular. (2R,3S)-3-methylmalate:NAD+ oxidoreductase (EC 1.1.1.85, 1.1.1.n5), encoded by Selin_2104.
- H2O + citraconate(2-) <=> D-citramalate(2-) in the intracellular. (R)-2-Methylmalate hydro-lyase (EC 4.2.1.35), encoded by Selin_0391 or Selin_0392.
- H(+) + 2 pyruvate <=> CO(2) + 2-acetyllactate in the intracellular. pyruvate:pyruvate acetaldehydetransferase (decarboxylating) (EC 2.2.1.6, 4.1.3.18), encoded by Selin_0104 or Selin_0105 or MetaCyc_GHGZ_105_MONOMER or MetaCyc_GHGZ_106_MONOMER.
- CoA + itaconate(2-) + ATP <=> itaconyl-CoA(5-) + ADP + phosphate in the intracellular. Itaconate:CoA ligase (ADP-forming) (EC 6.2.1.5), encoded by Selin_0303 or Selin_0304.

Subsystem: C5-Branched dibasic acid metabolism